Biosynthesis of cofactors - Novosphingobium aeonii I1
KEGG pathway naeo01240
Organism: Novosphingobium aeonii I1 (Prokaryotes > Bacteria > Alphaproteobacteria > Sphingomonadales)
The steps and any description are KEGG's general ones. This genome's genes are matched to them by orthology.
Only part of this genome's gene assignments is listed here.
Class: Pathway map

## Reactions
L-Glutamate => L-Glutamyl-tRNA(Glu). tRNA(Glu) + L-Glutamate + ATP <=> L-Glutamyl-tRNA(Glu) + Diphosphate + AMP (R05578, EC 6.1.1.17). Catalysed by glutamyl-tRNA synthetase: gltX (ACLIMP_01855), gltX (ACLIMP_11720).
Malonyl-[acp] methyl ester => 3-Ketoglutaryl-[acp] methyl ester. Malonyl-[acp] methyl ester + Malonyl-[acyl-carrier protein] <=> 3-Ketoglutaryl-[acp] methyl ester + CO2 + Acyl-carrier protein (R10115, EC 2.3.1.179). Catalysed by 3-oxoacyl-[acyl-carrier-protein] synthase II: fabF (ACLIMP_08540).
Glutaryl-[acp] methyl ester => 3-Ketopimeloyl-[acp] methyl ester. Glutaryl-[acp] methyl ester + Malonyl-[acyl-carrier protein] <=> 3-Ketopimeloyl-[acp] methyl ester + CO2 + Acyl-carrier protein (R10119, EC 2.3.1.179). Catalysed by 3-oxoacyl-[acyl-carrier-protein] synthase II: fabF.
GTP => 2,5-Diamino-6-(5-phospho-D-ribosylamino)pyrimidin-4(3H)-one. GTP + 4 H2O <=> Formate + 2,5-Diamino-6-(5-phospho-D-ribosylamino)pyrimidin-4(3H)-one + 2 Orthophosphate (R00425, EC 3.5.4.25). Catalysed by 3,4-dihydroxy 2-butanone 4-phosphate synthase / GTP cyclohydrolase II: ribB (ACLIMP_10605).
D-Ribulose 5-phosphate => L-3,4-Dihydroxybutan-2-one 4-phosphate. D-Ribulose 5-phosphate <=> L-3,4-Dihydroxybutan-2-one 4-phosphate + Formate (R07281, EC 4.1.99.12). Catalysed by 3,4-dihydroxy 2-butanone 4-phosphate synthase / GTP cyclohydrolase II: ribB.
O-Phospho-4-hydroxy-L-threonine => 2-Amino-3-oxo-4-phosphonooxybutyrate. O-Phospho-4-hydroxy-L-threonine + NAD+ <=> 2-Amino-3-oxo-4-phosphonooxybutyrate + NADH + H+ (R05681, EC 1.1.1.262). Catalysed by 4-hydroxythreonine-4-phosphate dehydrogenase: pdxA (ACLIMP_13030).
2-Amino-3-oxo-4-phosphonooxybutyrate => 3-Amino-2-oxopropyl phosphate. 2-Amino-3-oxo-4-phosphonooxybutyrate <=> 3-Amino-2-oxopropyl phosphate + CO2 (R07406, EC 1.1.1.262). Catalysed by 4-hydroxythreonine-4-phosphate dehydrogenase: pdxA.
Orotate + 5-Phospho-alpha-D-ribose 1-diphosphate => Orotidine 5'-phosphate. Orotidine 5'-phosphate + Diphosphate <=> Orotate + 5-Phospho-alpha-D-ribose 1-diphosphate (R01870, EC 2.4.2.10). Catalysed by orotate phosphoribosyltransferase: pyrE (ACLIMP_05190).
Enzyme N6-(dihydrolipoyl)lysine <=> Enzyme N6-(lipoyl)lysine. Enzyme N6-(dihydrolipoyl)lysine + NAD+ <=> Enzyme N6-(lipoyl)lysine + NADH + H+ (R07618, EC 1.8.1.4). Catalysed by dihydrolipoyl dehydrogenase: lpdA (ACLIMP_11135), lpdA (ACLIMP_14590).
L-Methionine => S-Adenosyl-L-methionine. Orthophosphate + Diphosphate + S-Adenosyl-L-methionine <=> ATP + L-Methionine + H2O (R00177, EC 2.5.1.6). Catalysed by S-adenosylmethionine synthetase: metK (ACLIMP_01720).
